One subsystem of Generated by homology with MetaCyc database (JunGeng/Microbiota-D3), a genome-scale metabolic model of an organism or community that the file does not name: 5 reactions and 7 genes.

1. 6-phosphofructokinase;6-phosphofructose kinase, EC 2.7.1.11
   ATP + beta-D-fructofuranose 6-phosphate => ADP + beta-D-fructose 1,6-bisphosphate + H+  (system)
   Genes: WP_044928678.1 or WP_117755714.1

2. transketolase;D-fructose 6-phosphate:D-glyceraldehyde-3-phosphate glycolaldehydetransferase, EC 2.2.1.1
   D-erythrose 4-phosphate + D-xylulose 5-phosphate <=> beta-D-fructofuranose 6-phosphate + D-glyceraldehyde 3-phosphate  (system)
   Genes: WP_044929365.1

3. transketolase;sedoheptulose-7-phosphate:D-glyceraldehyde-3-phosphate glycoaldehyde transferase, EC 2.2.1.1
   Sedoheptulose7-phosphate + D-glyceraldehyde 3-phosphate <=> ribose-5-phosphate + D-xylulose 5-phosphate  (system)
   Genes: WP_044929365.1

4. ribose-5-phosphate isomerase;ribose-5-phosphate isomerase A;ribose 5-phosphate isomerase, EC 5.3.1.6
   ribose-5-phosphate <=> D-ribulose 5-phosphate  (system)
   Genes: WP_003532157.1 or WP_003533161.1

5. ribulose-phosphate 3-epimerase;ribulose phosphate 3-epimerase;pentose-5-phosphate 3-epimerase, EC 5.1.3.1
   D-ribulose 5-phosphate <=> D-xylulose 5-phosphate  (system)
   Genes: WP_022237103.1 or WP_044928253.1

Subsystem: formaldehyde assimilation II (assimilatory RuMP Cycle)